Streptomycin biosynthesis in Staphylococcus aureus subsp. aureus T0131
Subsystem of 1006543.3 (emmamglass/PATHGENN), a genome-scale metabolic model of Staphylococcus aureus subsp. aureus T0131. It holds 4 reactions and 12 genes.
The model file names no subsystems; reactions are grouped by the subsystem or pathway that their identifiers have in BiGG, VMH, KEGG or MetaCyc, so a group may be only a fragment of its pathway.
The model names genes by KEGG entries, such as para:BTO02_05230. These are probably homologs, not this organism's own genes.

- D-Glucose + ATP <=> D-glucose-6-phosphate + ADP + H+ in the cytosol. Hexokinase (EC 2.7.1.1, 2.7.1.2), encoded by para:BTO02_05230 or aqt:FN924_15425 or bkw:BkAM31D_08240 or sut:SAT0131_01641 or mnr:ACZ75_24340 or mtim:DIR46_18455 or hee:hmeg3_19115.
- Inositol 3-phosphate + H2O => Phosphate + L-Inositol in the cytosol. Myo-Inositol-1(Or 4)-Monophosphatase (EC 3.1.3.25), encoded by sac:SACOL1116 or suk:SAA6008_02346.
- NAD + L-Inositol <=> 2-Inosose + NADH + H+ in the cytosol. myo-Inositol:NAD+ 2-oxidoreductase (EC 1.1.1.18), encoded by pswu:SY83_02090 or muh:HYN43_022425.
- Glucose-1-phosphate + TTP <=> PPi + dTDPglucose in the cytosol. Dttp:Alpha-D-Glucose-1-Phosphate Thymidylyltransferase (EC 2.7.7.24), encoded by halj:G9465_08355.

Genes: para:BTO02_05230, aqt:FN924_15425, bkw:BkAM31D_08240, sut:SAT0131_01641, mnr:ACZ75_24340, mtim:DIR46_18455, hee:hmeg3_19115, sac:SACOL1116, suk:SAA6008_02346, halj:G9465_08355, pswu:SY83_02090, muh:HYN43_022425